Pentose and glucuronate interconversions - Wolbachia endosymbiont of Drosophila mauritiana
KEGG pathway wdm00040
Organism: Wolbachia endosymbiont of Drosophila mauritiana (Prokaryotes > Bacteria > Alphaproteobacteria > Wolbachia)
Genes are placed on KEGG's reference pathway by orthology. The organism may not use every step.
Class: Metabolism > Carbohydrate metabolism

Reactions
* UDP-glucose <=> UDP-glucuronate. UDP-glucose + H2O + 2 NAD+ <=> UDP-glucuronate + 2 NADH + 2 H+ (R00286, EC 1.1.1.22). Catalysed by UDPglucose 6-dehydrogenase: EJB00_04570.
* D-Ribulose 5-phosphate <=> D-Xylulose 5-phosphate (R01529, EC 5.1.3.1). Catalysed by ribulose-phosphate 3-epimerase: EJB00_06050.
